Citrate cycle (TCA cycle) in Mycobacterium sp. (strain JDM601)
Subsystem of Path2Models BMID000000140594, a genome-scale metabolic model of Mycobacterium sp. (strain JDM601). It holds 26 reactions and 44 genes.
The model assigns no subsystems; reactions are grouped by the KEGG pathway of their KEGG reaction, so a group may be only a fragment of its pathway. Arrows are two-way because the pipeline did not curate directions.

reaction | equation | compartment | EC | gene rule | PMID
MNXR5404_i: oxalosuccinate carboxy-lyase (2-oxoglutarate-forming) | H(+) + oxalatosuccinate(3-) <-> CO(2) + 2-oxoglutarate | intracellular | 1.1.1.41, 1.1.1.42, 4.1.1.- | JDM601_3187 or MetaCyc_GHLX_3231_MONOMER | -
MNXR3972_i: 2-oxoglutarate:ferredoxin oxidoreductase (decarboxylating) | 2 H(+) + CO(2) + 2 reduced ferredoxin + succinyl-CoA(5-) <-> CoA + 2 oxidized ferredoxin + 2-oxoglutarate | intracellular | 1.2.7.3 | JDM601_1452 or JDM601_1453 or JDM601_0450 or JDM601_1688 or JDM601_1829 or JDM601_3126 | -
MNXR31728_i: Isocitrate:NAD+ oxidoreductase (decarboxylating) | NAD(+) + isocitrate(3-) <-> NADH(2-) + CO(2) + 2-oxoglutarate | intracellular | 1.1.1.286, 1.1.1.41 | JDM601_3187 | -
MNXR59171_i: R00621 | 2 H(+) + 2-oxoglutarate + Thiamine diphosphate <-> CO(2) + 3-Carboxy-1-hydroxypropyl-ThPP | intracellular | 1.2.4.2 | JDM601_0450 or JDM601_1452 or JDM601_1453 or JDM601_1688 or JDM601_1829 or JDM601_3126 | -
MNXR59473_i: R03316 | [Dihydrolipoyllysine-residue succinyltransferase] S-succinyldihydrolipoyllysine + Thiamine diphosphate <-> 3-Carboxy-1-hydroxypropyl-ThPP + Enzyme N6-(lipoyl)lysine | intracellular | 1.2.4.2 | JDM601_0450 or JDM601_1452 or JDM601_1453 or JDM601_1688 or JDM601_1829 or JDM601_3126 | -
MNXR59470_i: R03270 | H(+) + [Dihydrolipoyllysine-residue acetyltransferase] S-acetyldihydrolipoyllysine + Thiamine diphosphate <-> 2-Hydroxyethyl-ThPP + Enzyme N6-(lipoyl)lysine | intracellular | 1.2.4.1 | JDM601_1418 or JDM601_1419 or JDM601_1654 or JDM601_0450 or JDM601_1420 or JDM601_1829 or JDM601_3126 | -
MNXR59103_i: pyruvate:thiamin diphosphate acetaldehydetransferase (decarboxylating) | H(+) + H(+) + pyruvate + Thiamine diphosphate <-> CO(2) + 2-Hydroxyethyl-ThPP | intracellular | 1.2.4.1, 2.2.1.6, 4.1.1.1 | JDM601_1418 or JDM601_1419 or JDM601_1654 or JDM601_1629 or JDM601_2721 or JDM601_2722 or JDM601_0450 or JDM601_1420 or JDM601_1829 or JDM601_3126 or MetaCyc_GHLX_1442_MONOMER or MetaCyc_GHLX_1443_MONOMER or MetaCyc_GHLX_1683_MONOMER | -
MNXR55831_i: GTP:oxaloacetate carboxy-lyase (adding GTP;phosphoenolpyruvate-forming) | H(+) + oxaloacetate + GTP <-> CO(2) + GDP(2-) + phosphoenolpyruvate | intracellular | 4.1.1.32 | JDM601_0174 | -
MNXR57656_i: ITP:oxaloacetate carboxy-lyase (adding ITP; phosphoenolpyruvate-forming) | H(+) + CO(2) + phosphoenolpyruvate + IDP <-> ITP(3-) + oxaloacetate | intracellular | 4.1.1.32, 4.1.1.49 | JDM601_0174 | -
MNXR59181_i: Succinate:CoA ligase (IDP-forming) | H(+) + phosphate + IDP + succinyl-CoA(5-) <-> CoA + succinate(2-) + ITP(3-) | intracellular | 6.2.1.4 | JDM601_0897 or JDM601_0898 | -
MNXR4958_i: Succinate:CoA ligase (ADP-forming) | ADP + phosphate + succinyl-CoA(5-) <-> CoA + succinate(2-) + ATP | intracellular | 6.2.1.4, 6.2.1.5 | JDM601_0897 or JDM601_0898 | -
MNXR55927_i: Succinate:CoA ligase (GDP-forming) | H(+) + CoA + succinate(2-) + GTP <-> GDP(2-) + phosphate + succinyl-CoA(5-) | intracellular | 6.2.1.4 | JDM601_0897 or JDM601_0898 | -
MNXR15076_i: succinyl-CoA:enzyme N6-(dihydrolipoyl)lysine S-succinyltransferase | dihydrolipoylprotein + succinyl-CoA(5-) <-> CoA + [Dihydrolipoyllysine-residue succinyltransferase] S-succinyldihydrolipoyllysine | intracellular | 2.3.1.61 | JDM601_1688 or JDM601_0450 or JDM601_1452 or JDM601_1453 or JDM601_1829 or JDM601_3126 | -
MNXR35686_i: Succinate:ubiquinone oxidoreductase | succinate(2-) + Ubiquinone <-> Ubiquinol + fumarate(2-) | intracellular | 1.3.5.1 | JDM601_0234 or JDM601_0235 or JDM601_3143 or JDM601_3144 or JDM601_3145 or JDM601_3146 | -
MNXR2338_i: (S)-malate hydro-lyase (fumarate-forming) | H2O + fumarate(2-) <-> (S)-malate | intracellular | 4.2.1.2 | JDM601_1050 or MetaCyc_GHLX_1067_MONOMER | -
MNXR3464_i: (S)-malate:NAD+ oxidoreductase | H(+) + NADH(2-) + oxaloacetate <-> NAD(+) + (S)-malate | intracellular | 1.1.1.299, 1.1.1.37, 1.1.1.38 | JDM601_1212 | -
MNXR60456_i: enzyme N6-(dihydrolipoyl)lysine:NAD+ oxidoreductase | H(+) + NADH(2-) + Enzyme N6-(lipoyl)lysine <-> dihydrolipoylprotein + NAD(+) | intracellular | 1.8.1.4 | JDM601_0450 or JDM601_1829 or JDM601_3126 or JDM601_1452 or JDM601_1453 or JDM601_1688 or JDM601_1418 or JDM601_1419 or JDM601_1420 or JDM601_1654 | -
MNXR15075_i: acetyl-CoA:enzyme N6-(dihydrolipoyl)lysine S-acetyltransferase | dihydrolipoylprotein + acetyl-CoA(4-) <-> CoA + [Dihydrolipoyllysine-residue acetyltransferase] S-acetyldihydrolipoyllysine | intracellular | 2.3.1.12 | JDM601_1420 or JDM601_0450 or JDM601_1418 or JDM601_1419 or JDM601_1654 or JDM601_1829 or JDM601_3126 | -
MNXR1298_i: acetyl-CoA:oxaloacetate C-acetyltransferase (thioester-hydrolysing) | H2O + acetyl-CoA(4-) + oxaloacetate <-> H(+) + CoA + citrate | intracellular | 2.3.3.1, 2.3.3.3, 4.1.3.7 | JDM601_0813 or JDM601_0816 or JDM601_1082 or JDM601_1203 or JDM601_1407 or JDM601_2343 or MetaCyc_GHLX_826_MONOMER or MetaCyc_GHLX_829_MONOMER or MetaCyc_GHLX_1099_MONOMER | -
MNXR443_i: citrate hydro-lyase (cis-aconitate-forming) | H2O + cis-aconitate(3-) <-> citrate | intracellular | 4.2.1.3, 4.2.1.4 | JDM601_2082 or JDM601_2239 | -
MNXR389_i: acetyl-CoA:oxaloacetate C-acetyltransferase [(pro-S)-carboxymethyl-forming, ADP-phosphorylating] | CoA + citrate + ATP <-> acetyl-CoA(4-) + oxaloacetate + ADP + phosphate | intracellular | 2.3.3.8, 4.1.3.6 | JDM601_0813 or JDM601_0816 or JDM601_1082 or JDM601_1203 or JDM601_1407 or JDM601_2343 | -
MNXR56605_i: pyruvate:ferredoxin 2-oxidoreductase (CoA-acetylating) | H(+) + CO(2) + reduced ferredoxin + acetyl-CoA(4-) <-> CoA + oxidized ferredoxin + pyruvate | intracellular | 1.2.7.-, 1.2.7.1 | JDM601_0450 or JDM601_1418 or JDM601_1419 or JDM601_1420 or JDM601_1654 or JDM601_1829 or JDM601_3126 or MetaCyc_GHLX_1479_MONOMER or MetaCyc_GHLX_1480_MONOMER | -
MNXR4112_i: Pyruvate:carbon-dioxide ligase (ADP-forming) | pyruvate + ATP + bicarbonate <-> H(+) + oxaloacetate + ADP + phosphate | intracellular | 6.4.1.1 | JDM601_2670 | -
MNXR4383_i: ATP:oxaloacetate carboxy-lyase (transphosphorylating;phosphoenolpyruvate-forming) | CO(2) + ADP + phosphoenolpyruvate <-> ATP + oxaloacetate | intracellular | 4.1.1.49 | JDM601_0174 | -
MNXR35657_i: Isocitrate:NADP+ oxidoreductase | H(+) + oxalatosuccinate(3-) + NADPH <-> NADP(+) + isocitrate(3-) | intracellular | 1.1.1.42 | JDM601_3187 | -
MNXR30609_i: isocitrate hydro-lyase (cis-aconitate-forming) | H2O + cis-aconitate(3-) <-> isocitrate(3-) | intracellular | 4.2.1.3 | JDM601_2082 or JDM601_2239 | -

Genes: JDM601_1418, JDM601_1419, JDM601_1654, JDM601_1629, JDM601_2721, JDM601_2722, JDM601_0450, JDM601_1420, JDM601_1829, JDM601_3126, MetaCyc_GHLX_1442_MONOMER, MetaCyc_GHLX_1443_MONOMER, MetaCyc_GHLX_1683_MONOMER, JDM601_1452, JDM601_1453, JDM601_1688, JDM601_0174, JDM601_0897, JDM601_0898, JDM601_3187, MetaCyc_GHLX_3231_MONOMER, JDM601_1050, MetaCyc_GHLX_1067_MONOMER, JDM601_2082, JDM601_2239, JDM601_0813, JDM601_0816, JDM601_1082, JDM601_1203, JDM601_1407, JDM601_2343, MetaCyc_GHLX_826_MONOMER, MetaCyc_GHLX_829_MONOMER, MetaCyc_GHLX_1099_MONOMER, JDM601_1212, JDM601_2670, MetaCyc_GHLX_1479_MONOMER, MetaCyc_GHLX_1480_MONOMER, JDM601_0234, JDM601_0235, JDM601_3143, JDM601_3144, JDM601_3145, JDM601_3146